A KEGG organism pathway
Organism: Paraburkholderia acidisoli (Prokaryotes > Bacteria > Betaproteobacteria > Paraburkholderia) (part 2 of 2)
Genes are placed on KEGG's reference pathway by orthology. The organism may not use every step.

Reaction sequence 15
(6) Precorrin 5 => Precorrin 6X. Precorrin 6X + Acetate + S-Adenosyl-L-homocysteine <=> Precorrin 5 + S-Adenosyl-L-methionine + H2O (R05219, EC 2.1.1.152). Catalysed by precorrin-6A synthase: FAZ98_18570.
(7) Precorrin 6X => Precorrin 6Y. Precorrin 6Y + NADP+ <=> Precorrin 6X + NADPH + H+ (R05150, EC 1.3.1.54). Catalysed by precorrin-6A/cobalt-precorrin-6A reductase: FAZ98_21035.
(8) Precorrin 6Y => Precorrin 8X. 2 S-Adenosyl-L-methionine + Precorrin 6Y <=> 2 S-Adenosyl-L-homocysteine + Precorrin 8X + CO2 (R05149, EC 2.1.1.132). Catalysed by precorrin-6B C5,15-methyltransferase / cobalt-precorrin-6B C5,C15-methyltransferase: cbiE (FAZ98_21030).
(9) Precorrin 8X <=> Hydrogenobyrinate (R05177, EC 5.4.99.61). Catalysed by precorrin-8X/cobalt-precorrin-8 methylmutase: FAZ98_21020.
(10) Hydrogenobyrinate => Hydrogenobyrinate a,c diamide. Hydrogenobyrinate + 2 L-Glutamine + 2 ATP + 2 H2O <=> Hydrogenobyrinate a,c diamide + 2 Orthophosphate + 2 L-Glutamate + 2 ADP (R05224, EC 6.3.5.9). Catalysed by cobyrinic acid a,c-diamide synthase: FAZ98_20955.
(11) Hydrogenobyrinate a,c diamide => Cob(II)yrinate a,c diamide. Hydrogenobyrinate a,c diamide + Cobalt ion + ATP + H2O <=> Cob(II)yrinate a,c diamide + Orthophosphate + ADP + H+ (R05227, EC 6.6.1.2). Catalysed by cobaltochelatase CobN: cobN (FAZ98_20975); cobaltochelatase CobS: FAZ98_32340.

Reaction sequence 16 (genes listed for only part of it)
(1) Uroporphyrinogen III => Precorrin 2. Reaction R03194 (cobA, hemDX), as in step 1 of reaction sequence 15.
(2) Precorrin 2 => Sirohydrochlorin. Reaction R03947. No gene is listed for this step.
(3) Sirohydrochlorin => Cobalt-sirohydrochlorin. Sirohydrochlorin + Cobalt ion <=> Cobalt-sirohydrochlorin + 2 H+ (R05807, EC 4.99.1.3). Catalysed by sirohydrochlorin cobaltochelatase: FAZ98_03375.
(4) Cobalt-sirohydrochlorin => Cobalt-factor III. Cobalt-sirohydrochlorin + S-Adenosyl-L-methionine <=> Cobalt-factor III + S-Adenosyl-L-homocysteine (R05808, EC 2.1.1.151). Catalysed by precorrin-2/cobalt-factor-2 C20-methyltransferase: FAZ98_21015.
(5) Cobalt-factor III => Cobalt-precorrin 4. S-Adenosyl-L-methionine + Cobalt-factor III + Reduced acceptor <=> S-Adenosyl-L-homocysteine + Cobalt-precorrin 4 + Acceptor (R11580, EC 2.1.1.272). Catalysed by cobalt-precorrin 5A hydrolase / cobalt-factor III methyltransferase / precorrin-3B C17-methyltransferase: cobJ.
(6) Cobalt-precorrin 4 => Cobalt-precorrin 5A. Cobalt-precorrin 4 + S-Adenosyl-L-methionine <=> Cobalt-precorrin 5A + S-Adenosyl-L-homocysteine (R05810, EC 2.1.1.271). Catalysed by precorrin-4/cobalt-precorrin-4 C11-methyltransferase: cobM.
(7) Cobalt-precorrin 5A => Cobalt-precorrin 5B. Cobalt-precorrin 5A + H2O <=> Cobalt-precorrin 5B + Acetaldehyde (R07772, EC 3.7.1.12). Catalysed by cobalt-precorrin 5A hydrolase: FAZ98_20965; cobalt-precorrin 5A hydrolase / cobalt-factor III methyltransferase / precorrin-3B C17-methyltransferase: cobJ.
(8) Cobalt-precorrin 5B => Cobalt-precorrin 6. Reaction R07773. No gene is listed for this step.
(9) Cobalt-precorrin 6 => Cobalt-dihydro-precorrin 6. Cobalt-precorrin 6 + NADH + H+ <=> Cobalt-dihydro-precorrin 6 + NAD+ (R05812, EC 1.3.1.106). Catalysed by precorrin-6A/cobalt-precorrin-6A reductase: FAZ98_21035.
(10) Cobalt-dihydro-precorrin 6 => Cobalt-precorrin 7. Cobalt-dihydro-precorrin 6 + S-Adenosyl-L-methionine <=> Cobalt-precorrin 7 + S-Adenosyl-L-homocysteine + CO2 (R07774, EC 2.1.1.196). Catalysed by precorrin-6B C5,15-methyltransferase / cobalt-precorrin-6B C5,C15-methyltransferase: cbiE.
(11) Cobalt-precorrin 7 => Cobalt-precorrin 8. Cobalt-precorrin 7 + S-Adenosyl-L-methionine <=> Cobalt-precorrin 8 + S-Adenosyl-L-homocysteine (R07775, EC 2.1.1.289). Catalysed by precorrin-6B C5,15-methyltransferase / cobalt-precorrin-6B C5,C15-methyltransferase: cbiE.
(12) Cobalt-precorrin 8 <=> Cobyrinate (R05814, EC 5.4.99.60). Catalysed by precorrin-8X/cobalt-precorrin-8 methylmutase: FAZ98_21020.
(13) Cobyrinate => Cob(II)yrinate a,c diamide. Cobyrinate + 2 L-Glutamine + 2 ATP + 2 H2O <=> Cob(II)yrinate a,c diamide + 2 L-Glutamate + 2 ADP + 2 Orthophosphate (R05815, EC 6.3.5.11). Catalysed by cobyrinic acid a,c-diamide synthase: FAZ98_20955.

Reaction sequence 17 (genes listed for only part of it)
(1) Malonyl-[acyl-carrier protein] => Malonyl-[acp] methyl ester. S-Adenosyl-L-methionine + Malonyl-[acyl-carrier protein] <=> S-Adenosyl-L-homocysteine + Malonyl-[acp] methyl ester (R09543, EC 2.1.1.197). Catalysed by malonyl-CoA O-methyltransferase: FAZ98_01225.
(2) Malonyl-[acp] methyl ester => 3-Ketoglutaryl-[acp] methyl ester. Malonyl-[acp] methyl ester + Malonyl-[acyl-carrier protein] <=> 3-Ketoglutaryl-[acp] methyl ester + CO2 + Acyl-carrier protein (R10115, EC 2.3.1.179, 2.3.1.41). Catalysed by 3-oxoacyl-[acyl-carrier-protein] synthase I: FAZ98_22470, FAZ98_22490; 3-oxoacyl-[acyl-carrier-protein] synthase II: fabF (FAZ98_09330), FAZ98_22475.
(3) 3-Ketoglutaryl-[acp] methyl ester => 3-Hydroxyglutaryl-[acp] methyl ester. 3-Ketoglutaryl-[acp] methyl ester + NADPH + H+ <=> 3-Hydroxyglutaryl-[acp] methyl ester + NADP+ (R10116, EC 1.1.1.100). Catalysed by 3-oxoacyl-[acyl-carrier protein] reductase: FAZ98_03635, FAZ98_04170, FAZ98_04240, FAZ98_08745, FAZ98_09155, fabG (FAZ98_09340), FAZ98_15325, FAZ98_17440, fabG (FAZ98_22480), FAZ98_25095, FAZ98_25815, FAZ98_26330, FAZ98_27625.
(4) 3-Hydroxyglutaryl-[acp] methyl ester => Enoylglutaryl-[acp] methyl ester. 3-Hydroxyglutaryl-[acp] methyl ester <=> Enoylglutaryl-[acp] methyl ester + H2O (R10117, EC 4.2.1.59). Catalysed by 3-hydroxyacyl-[acyl-carrier-protein] dehydratase: fabZ (FAZ98_06230).
(5) Enoylglutaryl-[acp] methyl ester => Glutaryl-[acp] methyl ester. Enoylglutaryl-[acp] methyl ester + NADPH + H+ <=> Glutaryl-[acp] methyl ester + NADP+ (R10118, EC 1.3.1.10). Catalysed by enoyl-[acyl-carrier protein] reductase I: fabI (FAZ98_00890), fabI (FAZ98_05920).
(6) Glutaryl-[acp] methyl ester => 3-Ketopimeloyl-[acp] methyl ester. Glutaryl-[acp] methyl ester + Malonyl-[acyl-carrier protein] <=> 3-Ketopimeloyl-[acp] methyl ester + CO2 + Acyl-carrier protein (R10119, EC 2.3.1.179, 2.3.1.41). Catalysed by 3-oxoacyl-[acyl-carrier-protein] synthase I: FAZ98_22470, FAZ98_22490; 3-oxoacyl-[acyl-carrier-protein] synthase II: fabF, FAZ98_22475.
(7) 3-Ketopimeloyl-[acp] methyl ester => 3-Hydroxypimeloyl-[acp] methyl ester. 3-Ketopimeloyl-[acp] methyl ester + NADPH + H+ <=> 3-Hydroxypimeloyl-[acp] methyl ester + NADP+ (R10120, EC 1.1.1.100). Catalysed by 3-oxoacyl-[acyl-carrier protein] reductase: FAZ98_03635, FAZ98_04170, FAZ98_04240, FAZ98_08745, FAZ98_09155, fabG, FAZ98_15325, FAZ98_17440, FAZ98_25095, FAZ98_25815, FAZ98_26330, FAZ98_27625.
(8) 3-Hydroxypimeloyl-[acp] methyl ester => Enoylpimeloyl-[acp] methyl ester. 3-Hydroxypimeloyl-[acp] methyl ester <=> Enoylpimeloyl-[acp] methyl ester + H2O (R10121, EC 4.2.1.59). Catalysed by 3-hydroxyacyl-[acyl-carrier-protein] dehydratase: fabZ.
(9) Enoylpimeloyl-[acp] methyl ester => Pimeloyl-[acyl-carrier protein] methyl ester. Enoylpimeloyl-[acp] methyl ester + NADPH + H+ <=> Pimeloyl-[acyl-carrier protein] methyl ester + NADP+ (R10122, EC 1.3.1.10). Catalysed by enoyl-[acyl-carrier protein] reductase I: fabI.
(10) Pimeloyl-[acyl-carrier protein] methyl ester => Pimeloyl-[acyl-carrier protein]. Reaction R09725. No gene is listed for this step.

Reaction sequence 18 (genes listed for only part of it)
(1) L-Glutamyl-tRNA(Glu) => (S)-4-Amino-5-oxopentanoate. Reaction R04109 (FAZ98_12365), as in step 2 of reaction sequence 1.
(2) (S)-4-Amino-5-oxopentanoate => 5-Aminolevulinate. Reaction R02272 (hemL, FAZ98_29835), as in step 3 of reaction sequence 1.
(3) 5-Aminolevulinate => Porphobilinogen. Reaction R00036 (hemB), as in step 4 of reaction sequence 1.
(4) Porphobilinogen => Hydroxymethylbilane. Reaction R00084 (hemC), as in step 5 of reaction sequence 1.
(5) Hydroxymethylbilane => Uroporphyrinogen III. Reaction R03165 (hemDX), as in step 6 of reaction sequence 1.
(6) Uroporphyrinogen III => Coproporphyrinogen III. Reaction R03197 (FAZ98_13910), as in step 7 of reaction sequence 1.
(7) Coproporphyrinogen III => Coproporphyrin III. Coproporphyrinogen III + 3 Oxygen <=> Coproporphyrin III + 3 Hydrogen peroxide (R04178, EC 1.3.3.15). Catalysed by protoporphyrinogen/coproporphyrinogen III oxidase: FAZ98_30640.
(8) Coproporphyrin III => Fe-coproporphyrin III. Fe-coproporphyrin III + 2 H+ <=> Coproporphyrin III + Fe2+ (R11329, EC 4.99.1.9). Catalysed by protoporphyrin/coproporphyrin ferrochelatase: FAZ98_02390.
(9) Fe-coproporphyrin III => Heme. Reaction R11522. No gene is listed for this step.

Reaction sequence 19
(1) L-Glutamine => Carbamoyl phosphate. 2 ATP + L-Glutamine + HCO3- + H2O <=> 2 ADP + Orthophosphate + L-Glutamate + Carbamoyl phosphate (R00575, EC 6.3.5.5). Catalysed by carbamoyl-phosphate synthase large subunit: carB (FAZ98_09060); carbamoyl-phosphate synthase small subunit: carA (FAZ98_09065).
(2) Carbamoyl phosphate => N-Carbamoyl-L-aspartate. Carbamoyl phosphate + L-Aspartate <=> Orthophosphate + N-Carbamoyl-L-aspartate (R01397, EC 2.1.3.2). Catalysed by aspartate carbamoyltransferase catalytic subunit: FAZ98_03000, FAZ98_20245.
(3) N-Carbamoyl-L-aspartate => (S)-Dihydroorotate. (S)-Dihydroorotate + H2O <=> N-Carbamoyl-L-aspartate (R01993, EC 3.5.2.3). Catalysed by dihydroorotase: pyrC (FAZ98_01950), FAZ98_03005.
(4) (S)-Dihydroorotate => Orotate. (S)-Dihydroorotate + Quinone <=> Orotate + Hydroquinone (R01868, EC 1.3.5.2). Catalysed by dihydroorotate dehydrogenase: FAZ98_07900. Alternatively: (S)-Dihydroorotate + NAD+ <=> Orotate + H+ + NADH (R01869, EC 1.3.1.14). Catalysed by dihydroorotate dehydrogenase electron transfer subunit: FAZ98_23235; dihydroorotate dehydrogenase (NAD+) catalytic subunit: FAZ98_23230.
(5) Orotate + 5-Phospho-alpha-D-ribose 1-diphosphate => Orotidine 5'-phosphate. Orotidine 5'-phosphate + Diphosphate <=> Orotate + 5-Phospho-alpha-D-ribose 1-diphosphate (R01870, EC 2.4.2.10). Catalysed by orotate phosphoribosyltransferase: FAZ98_13165.
(6) Orotidine 5'-phosphate => UMP. Orotidine 5'-phosphate <=> UMP + CO2 (R00965, EC 4.1.1.23). Catalysed by orotidine-5'-phosphate decarboxylase: pyrF (FAZ98_01740).

Reaction sequence 20 (genes listed for only part of it)
(1) L-Tryptophan => L-Formylkynurenine. L-Tryptophan + Oxygen <=> L-Formylkynurenine (R00678, EC 1.13.11.11). Catalysed by tryptophan 2,3-dioxygenase: kynA (FAZ98_02550).
(2) L-Formylkynurenine => L-Kynurenine. L-Formylkynurenine + H2O <=> Formate + L-Kynurenine (R01959, EC 3.5.1.9). Catalysed by arylformamidase: kynB (FAZ98_02560).
(3) L-Kynurenine => 3-Hydroxy-L-kynurenine. Reaction R01960. No gene is listed for this step.
(4) 3-Hydroxy-L-kynurenine => 3-Hydroxyanthranilate. 3-Hydroxy-L-kynurenine + H2O <=> 3-Hydroxyanthranilate + L-Alanine (R02668, EC 3.7.1.3). Catalysed by kynureninase: kynU (FAZ98_02555), FAZ98_25460, FAZ98_29580.
(5) 3-Hydroxyanthranilate => 2-Amino-3-carboxymuconate semialdehyde. Reaction R02665. No gene is listed for this step.
(6) 2-Amino-3-carboxymuconate semialdehyde => Quinolinate. Quinolinate + H2O <=> 2-Amino-3-carboxymuconate semialdehyde (R04293). Non-enzymatic.
(7) Quinolinate => Nicotinate D-ribonucleotide. Reaction R03348 (FAZ98_10615), as in step 3 of reaction sequence 5.
(8) Nicotinate D-ribonucleotide => Deamino-NAD+. Reaction R03005 (FAZ98_04145), as in step 4 of reaction sequence 5.
(9) Deamino-NAD+ => NAD+. Reaction R00189 (nadE), as in step 5 of reaction sequence 5. Alternatively: Reaction R00257 (FAZ98_03680), as in step 5 of reaction sequence 5.

Reaction sequence 21 (genes listed for only part of it)
(1) Sulfur-carrier protein => Adenylyl-[sulfur-carrier protein]. Reaction R07459. No gene is listed for this step.
(2) Adenylyl-[sulfur-carrier protein] => Thiocarboxy-[sulfur-carrier protein]. Reaction R07461. No gene is listed for this step.
(3) New starting compound: Glycine => Iminoglycine. Glycine + Oxygen <=> Iminoglycine + Hydrogen peroxide (R07463, EC 1.4.3.19). Catalysed by glycine oxidase: FAZ98_12645.
(4) 1-Deoxy-D-xylulose 5-phosphate + Iminoglycine + Thiocarboxy-[sulfur-carrier protein] => 2-[(2R,5Z)-2-Carboxy-4-methylthiazol-5(2H)-ylidene]ethyl phosphate. 1-Deoxy-D-xylulose 5-phosphate + Iminoglycine + Thiocarboxy-[sulfur-carrier protein] <=> 2-[(2R,5Z)-2-Carboxy-4-methylthiazol-5(2H)-ylidene]ethyl phosphate + Sulfur-carrier protein + 2 H2O (R10247, EC 2.8.1.10). Catalysed by thiazole synthase: FAZ98_12635.
(5) 2-[(2R,5Z)-2-Carboxy-4-methylthiazol-5(2H)-ylidene]ethyl phosphate => 2-(2-Carboxy-4-methylthiazol-5-yl)ethyl phosphate. Reaction R09977. No gene is listed for this step.
(6) New starting compound: Aminoimidazole ribotide => 4-Amino-2-methyl-5-(phosphooxymethyl)pyrimidine. Aminoimidazole ribotide + S-Adenosyl-L-methionine <=> 4-Amino-2-methyl-5-(phosphooxymethyl)pyrimidine + 5'-Deoxyadenosine + L-Methionine + Formate + CO (R03472, EC 4.1.99.17). Catalysed by phosphomethylpyrimidine synthase: thiC (FAZ98_05245).
(7) 4-Amino-2-methyl-5-(phosphooxymethyl)pyrimidine => 4-Amino-5-hydroxymethyl-2-methylpyrimidine diphosphate. ATP + 4-Amino-2-methyl-5-(phosphooxymethyl)pyrimidine <=> ADP + 4-Amino-5-hydroxymethyl-2-methylpyrimidine diphosphate (R04509, EC 2.7.4.7). Catalysed by hydroxymethylpyrimidine/phosphomethylpyrimidine kinase: FAZ98_02970, thiD (FAZ98_06065).
(8) 4-Amino-5-hydroxymethyl-2-methylpyrimidine diphosphate + 2-(2-Carboxy-4-methylthiazol-5-yl)ethyl phosphate => Thiamin monophosphate. 4-Amino-5-hydroxymethyl-2-methylpyrimidine diphosphate + 2-(2-Carboxy-4-methylthiazol-5-yl)ethyl phosphate <=> Thiamin monophosphate + Diphosphate + CO2 (R10712, EC 2.5.1.3). Catalysed by thiamine-phosphate pyrophosphorylase: thiE (FAZ98_12630).
(9) Thiamin monophosphate => Thiamin diphosphate. ATP + Thiamin monophosphate <=> ADP + Thiamin diphosphate (R00617, EC 2.7.4.16). Catalysed by thiamine-monophosphate kinase: thiL (FAZ98_01770).

Reaction sequence 22 (genes listed for only part of it)
(1) D-Erythrose 4-phosphate <=> 4-Phospho-D-erythronate. Reaction R01825. No gene is listed for this step.
(2) 4-Phospho-D-erythronate <=> 2-Oxo-3-hydroxy-4-phosphobutanoate. Reaction R04210. No gene is listed for this step.
(3) 2-Oxo-3-hydroxy-4-phosphobutanoate <=> O-Phospho-4-hydroxy-L-threonine. O-Phospho-4-hydroxy-L-threonine + 2-Oxoglutarate <=> 2-Oxo-3-hydroxy-4-phosphobutanoate + L-Glutamate (R05085, EC 2.6.1.52). Catalysed by phosphoserine aminotransferase: serC (FAZ98_09825).
(4) O-Phospho-4-hydroxy-L-threonine => 2-Amino-3-oxo-4-phosphonooxybutyrate. O-Phospho-4-hydroxy-L-threonine + NAD+ <=> 2-Amino-3-oxo-4-phosphonooxybutyrate + NADH + H+ (R05681, EC 1.1.1.262). Catalysed by 4-hydroxythreonine-4-phosphate dehydrogenase: pdxA (FAZ98_11600).
(5) 2-Amino-3-oxo-4-phosphonooxybutyrate => 3-Amino-2-oxopropyl phosphate. 2-Amino-3-oxo-4-phosphonooxybutyrate <=> 3-Amino-2-oxopropyl phosphate + CO2 (R07406, EC 1.1.1.262). Catalysed by 4-hydroxythreonine-4-phosphate dehydrogenase: pdxA.
(6) 3-Amino-2-oxopropyl phosphate => Pyridoxine phosphate. 3-Amino-2-oxopropyl phosphate + 1-Deoxy-D-xylulose 5-phosphate <=> Pyridoxine phosphate + Orthophosphate + 2 H2O (R05838, EC 2.6.99.2). Catalysed by pyridoxine 5-phosphate synthase: pdxJ (FAZ98_09270).
(7) Pyridoxine phosphate => Pyridoxal phosphate. Pyridoxine phosphate + Oxygen <=> Hydrogen peroxide + Pyridoxal phosphate (R00278, EC 1.4.3.5). Catalysed by pyridoxamine 5'-phosphate oxidase: pdxH (FAZ98_02590), FAZ98_35180.

Reaction sequence 23 (genes listed for only part of it)
(1) Tetrahydrofolate => 5,10-Methylenetetrahydrofolate. 5,10-Methylenetetrahydrofolate + Glycine + H2O <=> Tetrahydrofolate + L-Serine (R00945, EC 2.1.2.1). Catalysed by glycine hydroxymethyltransferase: FAZ98_10940.
(2) 5,10-Methylenetetrahydrofolate <=> 5,10-Methenyltetrahydrofolate. 5,10-Methylenetetrahydrofolate + NADP+ <=> 5,10-Methenyltetrahydrofolate + NADPH (R01220, EC 1.5.1.5). Catalysed by methylenetetrahydrofolate dehydrogenase (NADP+) / methenyltetrahydrofolate cyclohydrolase: folD (FAZ98_05460).
(3) 5,10-Methenyltetrahydrofolate <=> 10-Formyltetrahydrofolate. 5,10-Methenyltetrahydrofolate + H2O <=> 10-Formyltetrahydrofolate + H+ (R01655, EC 3.5.4.9). Catalysed by methylenetetrahydrofolate dehydrogenase (NADP+) / methenyltetrahydrofolate cyclohydrolase: folD.
(4) 10-Formyltetrahydrofolate => Tetrahydrofolate. Reaction R00943. No gene is listed for this step.

Further reactions
  Demethylmenaquinol => Menaquinol. Demethylmenaquinol + S-Adenosyl-L-methionine <=> Menaquinol + S-Adenosyl-L-homocysteine (R09736, EC 2.1.1.163). Catalysed by demethylmenaquinone methyltransferase / 2-methoxy-6-polyprenyl-1,4-benzoquinol methylase: ubiE.
  D-Glucose 1-phosphate => UDP-glucose. UTP + D-Glucose 1-phosphate <=> Diphosphate + UDP-glucose (R00289, EC 2.7.7.9). Catalysed by UTP--glucose-1-phosphate uridylyltransferase: galU (FAZ98_02250), galU (FAZ98_04925), galU (FAZ98_16945).
  UDP-glucose => UDP-glucuronate. UDP-glucose + H2O + 2 NAD+ <=> UDP-glucuronate + 2 NADH + 2 H+ (R00286, EC 1.1.1.22). Catalysed by UDPglucose 6-dehydrogenase: FAZ98_09775, FAZ98_17030.
  L-Gulonate => L-Gulono-1,4-lactone. L-Gulono-1,4-lactone + H2O <=> L-Gulonate (R02933, EC 3.1.1.17). Catalysed by gluconolactonase: FAZ98_22885.
  (2R)-3-Sulfolactate => 3-Sulfopyruvate. (2R)-3-Sulfolactate + NAD+ <=> 3-Sulfopyruvate + NADH + H+ (R07136, EC 1.1.1.337). Catalysed by L-2-hydroxycarboxylate dehydrogenase (NAD+): FAZ98_33455.
  3-Aminopropanal => beta-Alanine. 3-Aminopropanal + NAD+ + H2O <=> beta-Alanine + NADH + H+ (R00904, EC 1.2.1.3). Catalysed by aldehyde dehydrogenase (NAD+): FAZ98_03640, FAZ98_09110, FAZ98_24635, FAZ98_25555, FAZ98_32600.
  8-Amino-7-(carboxyamino)nonanoate => Dethiobiotin. 8-Amino-7-(carboxyamino)nonanoate + ATP <=> Dethiobiotin + ADP + Orthophosphate (R12934, EC 6.3.3.3). Catalysed by dethiobiotin synthetase: bioD.
  Chorismate => 4-Amino-4-deoxychorismate. Chorismate + L-Glutamine <=> 4-Amino-4-deoxychorismate + L-Glutamate (R01716, EC 2.6.1.85). Catalysed by para-aminobenzoate synthetase / 4-amino-4-deoxychorismate lyase: pabB (FAZ98_02415).
  4-Amino-4-deoxychorismate => 4-Aminobenzoate. 4-Amino-4-deoxychorismate <=> 4-Aminobenzoate + Pyruvate (R05553, EC 4.1.3.38). Catalysed by para-aminobenzoate synthetase / 4-amino-4-deoxychorismate lyase: pabB.
  Phylloquinone => Phylloquinol. Phylloquinone + NADH + H+ <=> Phylloquinol + NAD+ (R03816, EC 1.6.5.2). Catalysed by NAD(P)H dehydrogenase (quinone): wrbA (FAZ98_05000), FAZ98_13180; NAD(P)H dehydrogenase (quinone): FAZ98_26760.
  Heme => Heme O. Heme + H2O + trans,trans-Farnesyl diphosphate <=> Heme O + Diphosphate (R07411, EC 2.5.1.141). Catalysed by heme o synthase: FAZ98_01285, FAZ98_21470.
  Heme O => Heme A. Heme O + H2O + 2 Acceptor <=> Heme A + 2 Reduced acceptor (R07412, EC 1.17.99.9). Catalysed by heme a synthase: FAZ98_01280.
  GTP => 7,8-Dihydroneopterin 3'-triphosphate. GTP + H2O <=> 7,8-Dihydroneopterin 3'-triphosphate + Formate (R00424, EC 3.5.4.16). Catalysed by GTP cyclohydrolase IA: folE; GTP cyclohydrolase IB: FAZ98_17805.
  7,8-Dihydroneopterin 3'-triphosphate => 6-Pyruvoyltetrahydropterin. 7,8-Dihydroneopterin 3'-triphosphate <=> 6-Pyruvoyltetrahydropterin + Triphosphate (R04286, EC 4.2.3.12). Catalysed by 6-pyruvoyltetrahydropterin/6-carboxytetrahydropterin synthase: queD (FAZ98_00165).
  4-Methyl-5-(2-phosphooxyethyl)thiazole + 4-Amino-5-hydroxymethyl-2-methylpyrimidine diphosphate => Thiamin monophosphate. 4-Amino-5-hydroxymethyl-2-methylpyrimidine diphosphate + 4-Methyl-5-(2-phosphooxyethyl)thiazole <=> Diphosphate + Thiamin monophosphate (R03223, EC 2.5.1.3). Catalysed by thiamine-phosphate pyrophosphorylase: thiE.
  Menaquinone => Menaquinol. Menaquinone + H+ + NADH <=> Menaquinol + NAD+ (R02964, EC 1.6.5.2). Catalysed by NAD(P)H dehydrogenase (quinone): wrbA, FAZ98_13180; NAD(P)H dehydrogenase (quinone): FAZ98_26760.
  NAD+ => NADP+. ATP + NAD+ <=> ADP + NADP+ (R00104, EC 2.7.1.23). Catalysed by NAD+ kinase: FAZ98_02380.
  Dihydrofolate <=> Folate. Dihydrofolate + NAD+ <=> Folate + NADH + H+ (R02235, EC 1.5.1.3). Catalysed by dihydrofolate reductase: FAZ98_09600.
  Folate => Tetrahydrofolate. Tetrahydrofolate + 2 NAD+ <=> Folate + 2 NADH + 2 H+ (R00937, EC 1.5.1.3). Catalysed by dihydrofolate reductase: FAZ98_09600.
  Tetrahydrofolate <=> THF-L-glutamate. ATP + Tetrahydrofolate + L-Glutamate <=> ADP + Orthophosphate + THF-L-glutamate (R00942, EC 6.3.2.17). Catalysed by dihydrofolate synthase / folylpolyglutamate synthase: folC.
  Folate => Tetrahydrofolate. Tetrahydrofolate + 2 NADP+ <=> Folate + 2 NADPH + 2 H+ (R00940, EC 1.5.1.3). Catalysed by dihydrofolate reductase: FAZ98_09600.
  Dihydrofolate <=> Folate. Dihydrofolate + NADP+ <=> Folate + NADPH + H+ (R02236, EC 1.5.1.3). Catalysed by dihydrofolate reductase: FAZ98_09600.
  4-Amino-5-hydroxymethyl-2-methylpyrimidine => 4-Amino-2-methyl-5-(phosphooxymethyl)pyrimidine. ATP + 4-Amino-5-hydroxymethyl-2-methylpyrimidine <=> ADP + 4-Amino-2-methyl-5-(phosphooxymethyl)pyrimidine (R03471, EC 2.7.1.49). Catalysed by hydroxymethylpyrimidine/phosphomethylpyrimidine kinase: FAZ98_02970, thiD.
  Enzyme N6-(dihydrolipoyl)lysine <=> Enzyme N6-(lipoyl)lysine. Enzyme N6-(dihydrolipoyl)lysine + NAD+ <=> Enzyme N6-(lipoyl)lysine + NADH + H+ (R07618, EC 1.8.1.4). Catalysed by dihydrolipoyl dehydrogenase: lpdA (FAZ98_05485), lpdA (FAZ98_08155), FAZ98_24440.
  Pyridoxal <=> Pyridoxal phosphate. ATP + Pyridoxal <=> ADP + Pyridoxal phosphate (R00174, EC 2.7.1.35). Catalysed by pyridoxine kinase: pdxY (FAZ98_08540).
  L-Methionine => S-Adenosyl-L-methionine. Orthophosphate + Diphosphate + S-Adenosyl-L-methionine <=> ATP + L-Methionine + H2O (R00177, EC 2.5.1.6). Catalysed by S-adenosylmethionine synthetase: FAZ98_00330.
  Nicotinamide => Nicotinate. Nicotinamide + H2O <=> Nicotinate + Ammonia (R01268, EC 3.5.1.19). Catalysed by nicotinamidase/pyrazinamidase: pncA (FAZ98_06995).
  Nicotinate => Nicotinate D-ribonucleotide. Nicotinate D-ribonucleotide + Diphosphate + ADP + Orthophosphate <=> Nicotinate + 5-Phospho-alpha-D-ribose 1-diphosphate + ATP + H2O + H+ (R01724, EC 6.3.4.21). Catalysed by nicotinate phosphoribosyltransferase: pncB (FAZ98_09450).
  Cob(I)alamin => Cobamide coenzyme. ATP + Cob(I)alamin <=> Triphosphate + Cobamide coenzyme (R01492, EC 2.5.1.17). Catalysed by cob(I)alamin adenosyltransferase: FAZ98_02235; cob(I)alamin adenosyltransferase: cobO.
  Pyridoxine <=> Pyridoxine phosphate. ATP + Pyridoxine <=> ADP + Pyridoxine phosphate (R01909, EC 2.7.1.35). Catalysed by pyridoxine kinase: pdxY.
  3-(4-Hydroxyphenyl)pyruvate => Homogentisate. 3-(4-Hydroxyphenyl)pyruvate + Oxygen <=> Homogentisate + CO2 (R02521, EC 1.13.11.27). Catalysed by 4-hydroxyphenylpyruvate dioxygenase: hppD (FAZ98_13135), FAZ98_15145, FAZ98_32225.
  L-Cysteine => [Enzyme]-S-sulfanylcysteine. [Enzyme]-cysteine + L-Cysteine <=> [Enzyme]-S-sulfanylcysteine + L-Alanine (R07460, EC 2.8.1.7). Catalysed by cysteine desulfurase: FAZ98_05540, FAZ98_32815.
  Reduced FMN => Dimethylbenzimidazole. Reduced FMN + Oxygen <=> Dimethylbenzimidazole + D-Erythrose 4-phosphate + H2O (R09083, EC 1.13.11.79). Catalysed by 5,6-dimethylbenzimidazole synthase: bluB (FAZ98_20950).
  Octanoic acid => [Lipoyl-carrier protein E2]-N6-octanoyl-L-lysine. ATP + Octanoic acid + Lipoyl-carrier protein E2 <=> [Lipoyl-carrier protein E2]-N6-octanoyl-L-lysine + AMP + Diphosphate (R12429, EC 6.3.1.20). Catalysed by lipoate---protein ligase: FAZ98_14505.
  7,8-Dihydrobiopterin => Tetrahydrobiopterin. Tetrahydrobiopterin + NADP+ <=> 7,8-Dihydrobiopterin + NADPH + H+ (R11765, EC 1.5.1.3). Catalysed by dihydrofolate reductase: FAZ98_09600.
  THF-polyglutamate <=> THF-polyglutamate. ATP + THF-polyglutamate(n) + L-Glutamate <=> ADP + Orthophosphate + THF-polyglutamate(n+1) (R04241, EC 6.3.2.17). Catalysed by dihydrofolate synthase / folylpolyglutamate synthase: folC.

The pathway described above: Biosynthesis of cofactors - Paraburkholderia acidisoli
KEGG pathway pacs01240

Modules complete in this genome
  Riboflavin biosynthesis, plants and bacteria, GTP => riboflavin/FMN/FAD (M00125)
  Tetrahydrofolate biosynthesis, GTP => THF (M00126)
  Adenine ribonucleotide biosynthesis, IMP => ADP,ATP (M00049)
  Pyrimidine ribonucleotide biosynthesis, UMP => UDP/UTP,CDP/CTP (M00052)
  NAD biosynthesis, aspartate => quinolinate => NAD (M00115)
  Ubiquinone biosynthesis, prokaryotes, chorismate (+ polyprenyl-PP) => ubiquinol (M00117)
  Glutathione biosynthesis, glutamate => glutathione (M00118)
  Pantothenate biosynthesis, valine/L-aspartate => pantothenate (M00119)
  Coenzyme A biosynthesis, pantothenate => CoA (M00120)
  Heme biosynthesis, plants and bacteria, glutamate => heme (M00121)
  Cobalamin biosynthesis, cobyrinate a,c-diamide => cobalamin (M00122)
  Biotin biosynthesis, pimeloyl-ACP/CoA => biotin (M00123)
  Lipoic acid biosynthesis, plants and bacteria, octanoyl-ACP => dihydrolipoyl-E2/H (M00881)
  Molybdenum cofactor biosynthesis, GTP => molybdenum cofactor (M00880)
